Sphingolipid metabolism in Escherichia coli 2741950
Subsystem of AGORA2 Escherichia coli 2741950, a genome-scale metabolic model of Escherichia coli 2741950, version 2.01. It holds 12 reactions and 6 genes.

1. N-Acetyl-D-galactosaminyl-(N-acetylneuraminyl)-D-galactosyl-D-glucosylceramide Hydrolase
   N-Acetyl-D-galactosaminyl-1,4-beta-N-acetylneuraminyl-2,3-alpha-D- galactosyl-1,4-beta-D-glucosylceramide + H2O <-> N-acetylneuraminate + GA2  (cytosol)
   Genes: WP_000871505.1

2. (N-Acetylneuraminyl)-D-galactosyl-D-glucosylceramide hydrolase
   beta-D-Galactosyl-1,4-beta-D-glucosylceramide + N-acetylneuraminate <-> alpha-N-acetylneuraminosyl-(2->3)-beta-D-galactosyl-(1->4)-beta-D-glucosylceramide(1-) + H2O  (cytosol)
   Genes: WP_000871505.1

3. beta-D-Galactosyl-1,4-beta-D-glucosylceramide galactohydrolase
   beta-D-Galactosyl-1,4-beta-D-glucosylceramide + H2O <-> D-Galactose + D-glucosyl-N-acylsphingosine  (cytosol)
   Genes: EC2741950_RS03520

4. beta-D-Galactosyl-1,4-beta-D-glucosylceramide galactohydrolase
   beta-D-Galactosyl-1,4-beta-D-glucosylceramide + H2O <-> beta D-Galactose + D-glucosyl-N-acylsphingosine  (cytosol)
   Genes: EC2741950_RS03520

5. Phosphatidate Phosphatase, EC 3.1.3.4
   ceramide 1-phosphate(2-) + H2O -> N-acylsphingosine + phosphate  (cytosol)
   Genes: WP_001299673.1

6. Sphingomyelin Synthase (Homo Sapiens)
   N-acylsphingosine + Phosphatidylcholine -> diglyceride + sphingomyelin betaine  (cytosol)
   Genes: WP_000461657.1

7. Phosphatidate Phosphatase, EC 3.1.3.4
   H2O + sphingosine 1-phosphate(1-) -> phosphate + sphingosine(1+)  (cytosol)
   Genes: WP_001299673.1

8. Sialidase, Cytosol (Neu2)
   N-acetylneuraminosyl-D-galactosyl-N-acetyl-D-galactosaminyl-(N-acetylneuraminosyl)-D-galactosyl-D-glucosylceramide dianion + H2O -> N-acetylneuraminate + ganglioside GM1  (cytosol)
   Genes: WP_000871505.1

9. Serine C-Palmitoyltransferase, EC 2.3.1.50
   H+ + Palmitoyl-CoA (n-C16:0CoA) + L-serine -> (2S)-1-hydroxy-3-oxooctadecan-2-aminium + CO2 + CoA  (cytosol)
   Genes: WP_001398104.1

10. 3-Sn-Phosphatidate Phosphohydrolase Sphingolipid Metabolism, EC 3.1.3.4
   H2O + (2S,3R)-2-azaniumyl-3-hydroxyoctadecyl phosphate -> phosphate + sphinganine(1+)  (cytosol)
   Genes: WP_001299673.1

11. S-Adenosyl-L-Methionine:Methylethanolamine Phosphate N-Methyltransferase, EC 2.1.1.103
   N-methylethanolaminium phosphate(1-) + S-Adenosyl-L-methionine <-> Phosphodimethylethanolamine + S-Adenosyl-L-homocysteine + 2 H+  (cytosol)
   Genes: WP_000139037.1

12. S-Adenosyl-L-Methionine:Phosphodimethylethanolamine N-Methyltransferase, EC 2.1.1.103
   Phosphodimethylethanolamine + S-Adenosyl-L-methionine <-> S-Adenosyl-L-homocysteine + choline phosphate(1-)  (cytosol)
   Genes: WP_000139037.1

Genes: WP_000871505.1, EC2741950_RS03520, WP_001299673.1, WP_001398104.1, WP_000461657.1, WP_000139037.1